Pentose and glucuronate interconversions in Bacteroides dorei ERR2230082
Subsystem of AGORA2 Bacteroides dorei ERR2230082, a genome-scale metabolic model of Bacteroides dorei ERR2230082, version 2.01. It holds 13 reactions and 14 genes.

reaction | equation | compartment | EC | gene rule | PMID
arabinose-5-phosphate isomerase | D-ribulose 5-phosphate(2-) ⇌ D-Arabinose 5-phosphate | cytosol | 5.3.1.13 | ERR2230082.contigs.RAST.CDS.1050 | -
L-arabinitol:NADP oxidoreductase | L-arabinitol + NADP+ ⇌ L-arabinose + H+ + NADPH | cytosol | 1.1.1.21 | ERR2230082.contigs.RAST.CDS.1338 | -
L-arabinose isomerase | L-arabinose ⇌ L-Ribulose | cytosol | 5.3.1.4 | ERR2230082.contigs.RAST.CDS.4531 | -
altronate hydrolase | D-Altronate → 2-Dehydro-3-deoxy-D-gluconate + H2O | cytosol | 4.2.1.7 | ERR2230082.contigs.RAST.CDS.4442 | -
2-dehydro-3-deoxygluconokinase | 2-Dehydro-3-deoxy-D-gluconate + ATP → 2-Dehydro-3-deoxy-D-gluconate 6-phosphate + ADP + H+ | cytosol | 2.7.1.178, 2.7.1.45 | ERR2230082.contigs.RAST.CDS.3897 or ERR2230082.contigs.RAST.CDS.4444 | -
glucuronate isomerase (D-glucuronate) | D-glucuronate ⇌ D-Fructuronate | cytosol | 5.3.1.12 | ERR2230082.contigs.RAST.CDS.4461 | -
Mannonate oxidoreductase | D-Mannonate + NAD+ ⇌ D-Fructuronate + H+ + NADH | cytosol | 1.1.1.57 | ERR2230082.contigs.RAST.CDS.1040 | -
glucuronate isomerase (D-galacturonate) | D-Galacturonate ⇌ D-Tagaturonate | cytosol | 5.3.1.12 | ERR2230082.contigs.RAST.CDS.4461 | -
tagaturonate reductase | D-Altronate + NAD+ ⇌ H+ + NADH + D-Tagaturonate | cytosol | 1.1.1.58 | ERR2230082.contigs.RAST.CDS.4462 | -
D-mannonate hydrolyase | D-Mannonate → 2-Dehydro-3-deoxy-D-gluconate + H2O | cytosol | 4.2.1.8 | ERR2230082.contigs.RAST.CDS.4424 or ERR2230082.contigs.RAST.CDS.1041 | -
L-ribulose-phosphate 4-epimerase | L-Ribulose 5-phosphate ⇌ D-xylulose 5-phosphate(2-) | cytosol | 5.1.3.4 | ERR2230082.contigs.RAST.CDS.4530 | -
Rhamnulokinase | ATP + L-xylulose ⇌ ADP + H+ + L-Xylulose 1-phosphate | cytosol | 2.7.1.5 | ERR2230082.contigs.RAST.CDS.3516 | -
xylose isomerase | aldehydo-D-xylose ⇌ D-xylulose | cytosol | 5.3.1.5 | ERR2230082.contigs.RAST.CDS.861 | -

Genes: ERR2230082.contigs.RAST.CDS.1050, ERR2230082.contigs.RAST.CDS.1338, ERR2230082.contigs.RAST.CDS.4442, ERR2230082.contigs.RAST.CDS.4531, ERR2230082.contigs.RAST.CDS.3897, ERR2230082.contigs.RAST.CDS.4444, ERR2230082.contigs.RAST.CDS.4461, ERR2230082.contigs.RAST.CDS.1040, ERR2230082.contigs.RAST.CDS.4424, ERR2230082.contigs.RAST.CDS.1041, ERR2230082.contigs.RAST.CDS.4530, ERR2230082.contigs.RAST.CDS.3516, ERR2230082.contigs.RAST.CDS.4462, ERR2230082.contigs.RAST.CDS.861